Cardiolipin Biosynthesis CL(22:6(4Z,7Z,10Z,13Z,16Z,19Z)/18:4(6Z,9Z,12Z,15Z)/16:0/20:4(5Z,8Z,11Z,14Z)) (SMP0245045)

Organism: Homo sapiens
Category: Metabolite Pathway / Metabolic

Description:
Cardiolipin (CL) is an important component of the inner mitochondrial membrane where it constitutes about 20% of the total lipid composition. It is essential for the optimal function of numerous enzymes that are involved in mitochondrial energy metabolism (Wikipedia). Cardiolipin biosynthesis occurs mainly in the mitochondria, but there also exists an alternative synthesis route for CDP-diacylglycerol that takes place in the endoplasmic reticulum. This second route may supplement this pathway. All membrane-localized enzymes are coloured dark green in the image. First, dihydroxyacetone phosphate (or glycerone phosphate) from glycolysis is used by the cytosolic enzyme glycerol-3-phosphate dehydrogenase [NAD(+)] to synthesize sn-glycerol 3-phosphate. Second, the mitochondrial outer membrane enzyme glycerol-3-phosphate acyltransferase esterifies an acyl-group to the sn-1 position of sn-glycerol 3-phosphate to form 1-acyl-sn-glycerol 3-phosphate (lysophosphatidic acid or LPA). Third, the enzyme 1-acyl-sn-glycerol-3-phosphate acyltransferase converts LPA into phosphatidic acid (PA or 1,2-diacyl-sn-glycerol 3-phosphate) by esterifying an acyl-group to the sn-2 position of the glycerol backbone. PA is then transferred to the inner mitochondrial membrane to continue cardiolipin synthesis. Fourth, magnesium-dependent phosphatidate cytidylyltransferase catalyzes the conversion of PA into CDP-diacylglycerol. Fifth, CDP-diacylglycerol--glycerol-3-phosphate 3-phosphatidyltransferase synthesizes phosphatidylglycerophosphate (PGP). Sixth, phosphatidylglycerophosphatase and protein-tyrosine phosphatase dephosphorylates PGP to form phosphatidylglycerol (PG). Last, cardiolipin synthase catalyzes the synthesis of cardiolipin by transferring a phosphatidyl group from a second CDP-diacylglycerol to PG. It requires a divalent metal cation cofactor.

Reactions among these elements:
1. Dihydroxyacetone phosphate + NADH => Glycerol 3-phosphate + NAD; catalyst: Glycerol-3-phosphate dehydrogenase [NAD(+)], cytoplasmic (GPD1)
2. Docosahexaenoyl-CoA + Glycerol 3-phosphate => Coenzyme A + LysoPA(22:6(4Z,7Z,10Z,13Z,16Z,19Z)/0:0); catalyst: Glycerol-3-phosphate acyltransferase (GPAM)

Proteins:
Glycerol-3-phosphate dehydrogenase [NAD(+)], cytoplasmic (GPD1, P21695); 1-Acyl-sn-glycerol-3-phosphate acyltransferase epsilon (AGPAT5, Q9NUQ2); Phosphatidate cytidylyltransferase 2 (CDS2, O95674); CDP-diacylglycerol--glycerol-3-phosphate 3-phosphatidyltransferase, mitochondrial (PGS1, Q32NB8); Phosphatidylglycerophosphatase and protein-tyrosine phosphatase 1 (PTPMT1, Q8WUK0); Cardiolipin synthase (CRLS1, Q9UJA2); Glycerol-3-phosphate acyltransferase

Genes in the diagram:
GPAM

Metabolites:
CDP-DG(16:0/20:4(5Z,8Z,11Z,14Z)); Coenzyme A; Cytidine monophosphate; Cytidine triphosphate; Dihydroxyacetone phosphate; Docosahexaenoyl-CoA; Glycerol 3-phosphate; Hydrogen Ion; LysoPA(22:6(4Z,7Z,10Z,13Z,16Z,19Z)/0:0); NAD; NADH; PA(22:6(4Z,7Z,10Z,13Z,16Z,19Z)/18:4(6Z,9Z,12Z,15Z)); PG(16:0/16:0); Phosphate; Pyrophosphate; Stearidonoyl-CoA; Water

References:
PMID 16678169, PMID 21173190, PMID 22409430, PMID 16460752, PMID 24549054, PMID 7772607, PMID 14702039, PMID 17974005